1127699.140 (emmamglass/ProbioticsAndWomensHealth): Drug metabolism - other enzymes
Organism: Hoylesella saccharolytica F0055
9 reactions and 9 genes.
The model file names no subsystems; reactions are grouped by the subsystem or pathway that their identifiers have in BiGG, VMH, KEGG or MetaCyc, so a group may be only a fragment of its pathway.
The model names genes by KEGG entries, such as poc:NCTC13071_02265. These are probably homologs, not this organism's own genes.

- Floxuridine + ATP ⇌ 5-Fluorodeoxyuridine monophosphate + ADP + H+ in the cytosol. ATP:5-fluorodeoxyuridine 5'-phosphotransferase (EC 2.7.1.21), encoded by poc:NCTC13071_02265.
- 5-FU + Ribose 1-phosphate → 5-Fluorouridine + Phosphate in the cytosol. 5-fluorouridine:phosphate alpha-D-ribosyltransferase (EC 2.4.2.3), encoded by peo:AS203_02210.
- 5-Fluorouridine + ATP ⇌ 5-Fluorouridine monophosphate + ADP + H+ in the cytosol. ATP:5-fluorouridine 5'-phosphotransferase (EC 2.7.1.48), encoded by pfus:ADJ77_06565 or poc:NCTC13071_00285.
- 6-Methylmercaptopurine + PRPP ⇌ 6-Methylthioinosine-5'-monophosphate + PPi + H+ in the cytosol. 6-Methylthiopurine 5'-Monophosphate Ribonucleotide:Diphosphate Phospho-D-Ribosyltransferase (EC 2.4.2.8), encoded by pro:HMPREF0669_01106.
- Mercaptopurine + PRPP ⇌ 6-Thioinosine 5'-monophosphate + PPi + H+ in the cytosol. 6-Thioinosine 5'-Monophosphate:Diphosphate Phospho-D-Ribosyltransferase (EC 2.4.2.8), encoded by pro:HMPREF0669_01106.
- 6-Thioinosine 5'-monophosphate + H2O + NAD ⇌ 6-Thioxanthine 5'-monophosphate + NADH + H+ in the cytosol. 6-thioinosine 5'-monophosphate:NAD+ oxidoreductase (EC 1.1.1.205), encoded by poc:NCTC13071_00691 or mig:Metig_1011.
- H2O + ATP + L-Glutamine + 6-Thioxanthine 5'-monophosphate ⇌ 6-Thioguanosine monophosphate + PPi + AMP + L-Glutamate + 3 H+ in the cytosol. 6-Thioxanthine 5'-Monophosphate:L-Glutamine Amido-Ligase (Amp-Forming) (EC 6.3.5.2), encoded by peo:AS203_04955.
- Thioguanine + PRPP ⇌ 6-Thioguanosine monophosphate + PPi + H+ in the cytosol. 6-Thioguanosine Monophosphate:Diphosphate Phospho-D-Ribosyltransferase (EC 2.4.2.8), encoded by pro:HMPREF0669_01106.
- 5'-Deoxy-5-fluorocytidine + H2O + H+ ⇌ Doxifluridine + NH3 in the cytosol. 5'-deoxy-5-fluorocytidine aminohydrolase (EC 3.5.4.5), encoded by peo:AS203_06480.